Transport, extracellular in Homo sapiens (part 3 of 16)
Subsystem of Recon3D_consistent (saracardoso/Metabolic_Models), a genome-scale metabolic model of Homo sapiens. It holds 2601 reactions and 264 genes.
The model file names no subsystems; reactions are grouped by the subsystem or pathway that their identifiers have in BiGG, VMH, KEGG or MetaCyc, so a group may be only a fragment of its pathway.

281. Y+LAT2 Utilized transport (r1898)
   L-Alanine [cytosol] + L-Isoleucine [extracellular space] + Sodium [extracellular space] → L-Alanine [extracellular space] + L-Isoleucine [cytosol] + Sodium [cytosol]
   Genes: SLC7A6
   MetaNetX MNXR105810

282. Y+LAT2 Utilized transport (r1918)
   L-Alanine [extracellular space] + L-Arginine [cytosol] + Sodium [extracellular space] → L-Alanine [cytosol] + L-Arginine [extracellular space] + Sodium [cytosol]
   Genes: SLC7A6
   MetaNetX MNXR105830

283. Amino Acid-Polyamine-Organocation (APC) TCDB:2.A.3.8.15 (r2041)
   L-Alanine [cytosol] + L-Histidine [extracellular space] → L-Alanine [extracellular space] + L-Histidine [cytosol]
   Genes: SLC7A9
   MetaNetX MNXR105950

284. Y+LAT2 Utilized transport (r1920)
   L-Alanine [extracellular space] + L-Histidine [cytosol] + Sodium [extracellular space] → L-Alanine [cytosol] + L-Histidine [extracellular space] + Sodium [cytosol]
   Genes: SLC7A6
   MetaNetX MNXR105832

285. Hydrolysis of Alanylalanine (ALAALACNc)
   D-Alanyl-D-alanine + H2O ⇌ 2 L-Alanine  (cytosol)
   Genes: CNDP1 or CNDP2
   MetaNetX MNXR95674

286. Transport of L-Ornithine into the cell in exchange for L-Alanine by b0,+AT transporter at the apical surfaces of the membranes of small intestine and renal cells. (ORNALArBATtc)
   L-Alanine [cytosol] + Ornithine [extracellular space] → L-Alanine [extracellular space] + Ornithine [cytosol]
   Genes: SLC7A9 and SLC3A1
   MetaNetX MNXR102217

287. Y+LAT2 Utilized transport (r1921)
   L-Alanine [extracellular space] + L-Citrulline [cytosol] + Sodium [extracellular space] → L-Alanine [cytosol] + L-Citrulline [extracellular space] + Sodium [cytosol]
   Genes: SLC7A6
   MetaNetX MNXR105833

288. Transport of Alanine via Pat4 (ALAPAT4te)
   L-Alanine [extracellular space] ⇌ L-Alanine [cytosol]
   Genes: SLC36A4

289. L-alanine/glutamine reversible exchange (ALAGLNexR)
   L-Alanine [extracellular space] + L-Glutamine [cytosol] ⇌ L-Alanine [cytosol] + L-Glutamine [extracellular space]
   Genes: SLC3A2 and SLC7A10
   MetaNetX MNXR95689

290. Alanine transport (Na, H coupled) (ALAtN1)
   L-Alanine [extracellular space] + H+ [cytosol] + 2 Sodium [extracellular space] ⇌ L-Alanine [cytosol] + H+ [extracellular space] + 2 Sodium [cytosol]
   Genes: SLC38A5 or SLC38A3
   MetaNetX MNXR95705

291. L-alanine/L-asparagine Na-dependent exchange (Asn-L in) (ASNALANaEx)
   L-Alanine [cytosol] + L-Asparagine [extracellular space] + Sodium [extracellular space] → L-Alanine [extracellular space] + L-Asparagine [cytosol] + Sodium [cytosol]
   Genes: SLC1A5
   MetaNetX MNXR96052

292. Transport of Alanine by y+LAT1 or y+LAT2 with co-transporter of h in small intestine and kidney (ALAyLATthc)
   L-Alanine [extracellular space] + L-Arginine [cytosol] + H+ [extracellular space] → L-Alanine [cytosol] + L-Arginine [extracellular space] + H+ [cytosol]
   Genes: (SLC3A2 and SLC7A6) or (SLC7A7 and SLC3A2)
   MetaNetX MNXR95707

293. Transport of L-Cystine into the cell in exchange for L-Alanine by b0,+AT transporter at the apical surfaces of the membranes of small intestine and renal cells. (CYSTALArBATtc)
   L-Alanine [cytosol] + L Cystine [extracellular space] → L-Alanine [extracellular space] + L Cystine [cytosol]
   Genes: SLC7A9 and SLC3A1
   MetaNetX MNXR97011

294. HMR 9605 (HMR_9605)
   L-Alanine [extracellular space] + H+ [cytosol] + Sodium [extracellular space] → L-Alanine [cytosol] + H+ [extracellular space] + Sodium [cytosol]
   Genes: SLC38A5

295. L alanine reversible transport via proton symport (ALAt2r)
   L-Alanine [extracellular space] + H+ [extracellular space] ⇌ L-Alanine [cytosol] + H+ [cytosol]
   Genes: SLC36A2 or SLC36A1
   Rhea 29446, 29444; MetaNetX MNXR95704

296. L-alanine/L-serine Na-dependent exchange (Ser-L in) (SERALANaEx)
   L-Alanine [cytosol] + Sodium [extracellular space] + L-Serine [extracellular space] → L-Alanine [extracellular space] + Sodium [cytosol] + L-Serine [cytosol]
   Genes: SLC1A4 or SLC1A5
   MetaNetX MNXR104330

297. L-alanine/L-asparagine Na-dependent exchange (Ala-L in) (ALAASNNaEx)
   L-Alanine [extracellular space] + L-Asparagine [cytosol] + Sodium [extracellular space] → L-Alanine [cytosol] + L-Asparagine [extracellular space] + Sodium [cytosol]
   Genes: SLC1A5
   MetaNetX MNXR95680

298. L-alanine/L-threonine Na-dependent exchange (Thr-L in) (THRALANaEx)
   L-Alanine [cytosol] + Sodium [extracellular space] + L-Threonine [extracellular space] → L-Alanine [extracellular space] + Sodium [cytosol] + L-Threonine [cytosol]
   Genes: SLC1A4 or SLC1A5
   MetaNetX MNXR104835

299. L-alanine/L-cysteine Na-dependent exchange (Ala-L in) (ALACYSNaEx)
   L-Alanine [extracellular space] + L-Cysteine [cytosol] + Sodium [extracellular space] → L-Alanine [cytosol] + L-Cysteine [extracellular space] + Sodium [cytosol]
   Genes: SLC1A4 or SLC1A5
   MetaNetX MNXR95683

300. Amino Acid-Polyamine-Organocation (APC) TCDB:2.A.3.8.1 (r1559)
   L-Alanine [extracellular space] + L-Serine [cytosol] ⇌ L-Alanine [cytosol] + L-Serine [extracellular space]
   Genes: SLC7A5
   MetaNetX MNXR105516

301. Amino Acid-Polyamine-Organocation (APC) TCDB:2.A.3.8.1 (r1563)
   L-Alanine [extracellular space] + L-Tyrosine [cytosol] ⇌ L-Alanine [cytosol] + L-Tyrosine [extracellular space]
   Genes: SLC7A5
   MetaNetX MNXR105520

302. Amino Acid-Polyamine-Organocation (APC) TCDB:2.A.3.8.1 (r1566)
   L-Alanine [extracellular space] + L-Proline [cytosol] ⇌ L-Alanine [cytosol] + L-Proline [extracellular space]
   Genes: SLC7A5
   MetaNetX MNXR105523

303. Amino Acid-Polyamine-Organocation (APC) TCDB:2.A.3.8.1 (r1569)
   L-Alanine [extracellular space] + L-Threonine [cytosol] ⇌ L-Alanine [cytosol] + L-Threonine [extracellular space]
   Genes: SLC7A5
   MetaNetX MNXR105526

304. Amino Acid-Polyamine-Organocation (APC) TCDB:2.A.3.8.1 (r1570)
   L-Alanine [extracellular space] + L-Homoserine [cytosol] ⇌ L-Alanine [cytosol] + L-Homoserine [extracellular space]
   Genes: SLC7A5
   MetaNetX MNXR105527

305. Y+LAT2 Utilized transport (r1672)
   L-Alanine [cytosol] + Glycine [extracellular space] + Sodium [extracellular space] → L-Alanine [extracellular space] + Glycine [cytosol] + Sodium [cytosol]
   Genes: SLC7A6
   MetaNetX MNXR105614

306. L-alanine/L-glutamine Na-dependent exchange (Ala-L in) (ALAGLNNaEx)
   L-Alanine [extracellular space] + L-Glutamine [cytosol] + Sodium [extracellular space] → L-Alanine [cytosol] + L-Glutamine [extracellular space] + Sodium [cytosol]
   Genes: SLC1A5
   MetaNetX MNXR95688

307. Y+LAT2 Utilized transport (r1733)
   L-Alanine [cytosol] + L-Methionine [extracellular space] + Sodium [extracellular space] → L-Alanine [extracellular space] + L-Methionine [cytosol] + Sodium [cytosol]
   Genes: SLC7A6
   MetaNetX MNXR105660

308. Alanine-Sodium symporter (ALAt4)
   L-Alanine [extracellular space] + Sodium [extracellular space] → L-Alanine [cytosol] + Sodium [cytosol]
   Genes: SLC38A2 or SLC7A2 or SLC6A14 or SLC7A1 or SLC38A1 or SLC38A4 or SLC7A3 or (SLC6A19 and CLTRN) or (SLC6A19 and ACE2)
   Rhea 29286, 29283; MetaNetX MNXR95692

309. Y+LAT2 Utilized transport (r1808)
   L-Alanine [cytosol] + L-Leucine [extracellular space] + Sodium [extracellular space] → L-Alanine [extracellular space] + L-Leucine [cytosol] + Sodium [cytosol]
   Genes: SLC7A6
   MetaNetX MNXR105730

310. Transport of L-Alanine into the intestinal cells by ATB0 transporter (ALAATB0tc)
   L-Alanine [extracellular space] + Chloride [extracellular space] + 2 Sodium [extracellular space] → L-Alanine [cytosol] + Chloride [cytosol] + 2 Sodium [cytosol]
   Genes: SLC6A14
   MetaNetX MNXR95681

311. Y+LAT2 Utilized transport (r1883)
   L-Alanine [cytosol] + L-Homoserine [extracellular space] + Sodium [extracellular space] → L-Alanine [extracellular space] + L-Homoserine [cytosol] + Sodium [cytosol]
   Genes: SLC7A6
   MetaNetX MNXR105795

312. Y+LAT2 Utilized transport (r1687)
   L-Alanine [extracellular space] + Glycine [cytosol] + Sodium [extracellular space] → L-Alanine [cytosol] + Glycine [extracellular space] + Sodium [cytosol]
   Genes: SLC7A6
   MetaNetX MNXR105629

313. Amino Acid-Polyamine-Organocation (APC) TCDB:2.A.3.8.15 (r1993)
   L-Alanine [cytosol] + L-Lysine [extracellular space] → L-Alanine [extracellular space] + L-Lysine [cytosol]
   Genes: SLC7A9
   MetaNetX MNXR105904

314. Y+LAT2 Utilized transport (r1690)
   L-Alanine [extracellular space] + L-Methionine [cytosol] + Sodium [extracellular space] → L-Alanine [cytosol] + L-Methionine [extracellular space] + Sodium [cytosol]
   Genes: SLC7A6
   MetaNetX MNXR105630

315. Amino Acid-Polyamine-Organocation (APC) TCDB:2.A.3.8.15 (r2009)
   L-Alanine [cytosol] + L-Arginine [extracellular space] → L-Alanine [extracellular space] + L-Arginine [cytosol]
   Genes: SLC7A9
   MetaNetX MNXR105920

316. Y+LAT2 Utilized transport (r1691)
   L-Alanine [extracellular space] + Sodium [extracellular space] + L-Tryptophan [cytosol] → L-Alanine [cytosol] + Sodium [cytosol] + L-Tryptophan [extracellular space]
   Genes: SLC7A6
   MetaNetX MNXR105631

317. Amino Acid-Polyamine-Organocation (APC) TCDB:2.A.3.8.15 (r2057)
   L-Alanine [cytosol] + L-Citrulline [extracellular space] → L-Alanine [extracellular space] + L-Citrulline [cytosol]
   Genes: SLC7A9
   MetaNetX MNXR105966

318. Y+LAT2 Utilized transport (r1695)
   L-Alanine [extracellular space] + L-Leucine [cytosol] + Sodium [extracellular space] → L-Alanine [cytosol] + L-Leucine [extracellular space] + Sodium [cytosol]
   Genes: SLC7A6
   MetaNetX MNXR105634

319. Amino Acid-Polyamine-Organocation (APC) TCDB:2.A.3.8.1 (r1578)
   L-Glutamine [extracellular space] + L-Leucine [cytosol] ⇌ L-Glutamine [cytosol] + L-Leucine [extracellular space]
   Genes: SLC7A5
   MetaNetX MNXR105533

320. L-glutamine/L-asparagine Na-dependent exchange (Asn-L in) (ASNGLNNaEx)
   L-Asparagine [extracellular space] + L-Glutamine [cytosol] + Sodium [extracellular space] → L-Asparagine [cytosol] + L-Glutamine [extracellular space] + Sodium [cytosol]
   Genes: SLC1A5
   MetaNetX MNXR96055

321. L-cysteine/L-asparagine Na-dependent exchange (Cys-L in) (CYSASNNaEx)
   L-Asparagine [cytosol] + L-Cysteine [extracellular space] + Sodium [extracellular space] → L-Asparagine [extracellular space] + L-Cysteine [cytosol] + Sodium [cytosol]
   Genes: SLC1A5
   MetaNetX MNXR96989

322. L-cysteine/L-asparagine Na-dependent exchange (Asn-L in) (ASNCYSNaEx)
   L-Asparagine [extracellular space] + L-Cysteine [cytosol] + Sodium [extracellular space] → L-Asparagine [cytosol] + L-Cysteine [extracellular space] + Sodium [cytosol]
   Genes: SLC1A5
   MetaNetX MNXR96054

323. L-glutamine/L-asparagine Na-dependent exchange (Gln-L in) (GLNASNNaEx)
   L-Asparagine [cytosol] + L-Glutamine [extracellular space] + Sodium [extracellular space] → L-Asparagine [extracellular space] + L-Glutamine [cytosol] + Sodium [cytosol]
   Genes: SLC1A5
   MetaNetX MNXR100247

324. L-asparagine transport in via sodium symport (ASNt4)
   L-Asparagine [extracellular space] + Sodium [extracellular space] → L-Asparagine [cytosol] + Sodium [cytosol]
   Genes: SLC38A1 or SLC6A14 or SLC38A2 or SLC38A4 or (SLC6A19 and CLTRN) or (SLC6A19 and ACE2)
   MetaNetX MNXR96057

325. L-serine/L-asparagine Na-dependent exchange (Ser-L in) (SERASNNaEx)
   L-Asparagine [cytosol] + Sodium [extracellular space] + L-Serine [extracellular space] → L-Asparagine [extracellular space] + Sodium [cytosol] + L-Serine [cytosol]
   Genes: SLC1A5
   MetaNetX MNXR104331

326. Amino Acid-Polyamine-Organocation (APC) TCDB:2.A.3.8.1 (r1553)
   L-Asparagine [cytosol] + Glycine [extracellular space] ⇌ L-Asparagine [extracellular space] + Glycine [cytosol]
   Genes: SLC7A5
   MetaNetX MNXR105512

327. Amino Acid-Polyamine-Organocation (APC) TCDB:2.A.3.8.1 (r1603)
   L-Asparagine [cytosol] + L-Methionine [extracellular space] ⇌ L-Asparagine [extracellular space] + L-Methionine [cytosol]
   Genes: SLC7A5
   MetaNetX MNXR105556

328. Amino Acid-Polyamine-Organocation (APC) TCDB:2.A.3.8.1 (r1613)
   L-Asparagine [cytosol] + L-Tryptophan [extracellular space] ⇌ L-Asparagine [extracellular space] + L-Tryptophan [cytosol]
   Genes: SLC7A5
   MetaNetX MNXR105566

329. Transport of L-Asparagine into the cell and efflux of L-Phenylalanine out of the cell by LAT2 on the basolateral surfaces of kidney and intestine and Amino Acid-Polyamine-Organocation (APC) TCDB:2.A.3.8.1 (ASNPHELAT2tc)
   L-Asparagine [extracellular space] + L-Phenylalanine [cytosol] ⇌ L-Asparagine [cytosol] + L-Phenylalanine [extracellular space]
   Genes: SLC7A5
   MetaNetX MNXR96058

330. Amino Acid-Polyamine-Organocation (APC) TCDB:2.A.3.8.1 (r1630)
   L-Asparagine [cytosol] + L-Tyrosine [extracellular space] ⇌ L-Asparagine [extracellular space] + L-Tyrosine [cytosol]
   Genes: SLC7A5
   MetaNetX MNXR105576

331. Amino Acid-Polyamine-Organocation (APC) TCDB:2.A.3.8.1 (r1637)
   L-Asparagine [cytosol] + L-Cysteine [extracellular space] ⇌ L-Asparagine [extracellular space] + L-Cysteine [cytosol]
   Genes: SLC7A5
   MetaNetX MNXR105583

332. Amino Acid-Polyamine-Organocation (APC) TCDB:2.A.3.8.1 (r1648)
   L-Asparagine [cytosol] + L-Proline [extracellular space] ⇌ L-Asparagine [extracellular space] + L-Proline [cytosol]
   Genes: SLC7A5
   MetaNetX MNXR105592

333. Y+LAT2 Utilized transport (r1837)
   L-Asparagine [extracellular space] + Glycine [cytosol] + Sodium [extracellular space] → L-Asparagine [cytosol] + Glycine [extracellular space] + Sodium [cytosol]
   Genes: SLC7A6
   MetaNetX MNXR105759

334. Y+LAT2 Utilized transport (r1817)
   L-Asparagine [cytosol] + L-Leucine [extracellular space] + Sodium [extracellular space] → L-Asparagine [extracellular space] + L-Leucine [cytosol] + Sodium [cytosol]
   Genes: SLC7A6
   MetaNetX MNXR105739

335. Y+LAT2 Utilized transport (r1841)
   L-Asparagine [extracellular space] + L-Methionine [cytosol] + Sodium [extracellular space] → L-Asparagine [cytosol] + L-Methionine [extracellular space] + Sodium [cytosol]
   Genes: SLC7A6
   MetaNetX MNXR105760

336. Y+LAT2 Utilized transport (r1832)
   L-Asparagine [cytosol] + Sodium [extracellular space] + L-Proline [extracellular space] → L-Asparagine [extracellular space] + Sodium [cytosol] + L-Proline [cytosol]
   Genes: SLC7A6
   MetaNetX MNXR105754

337. Y+LAT2 Utilized transport (r1842)
   L-Asparagine [extracellular space] + Sodium [extracellular space] + L-Tryptophan [cytosol] → L-Asparagine [cytosol] + Sodium [cytosol] + L-Tryptophan [extracellular space]
   Genes: SLC7A6
   MetaNetX MNXR105761

338. Y+LAT2 Utilized transport (r1893)
   L-Asparagine [cytosol] + L-Homoserine [extracellular space] + Sodium [extracellular space] → L-Asparagine [extracellular space] + L-Homoserine [cytosol] + Sodium [cytosol]
   Genes: SLC7A6
   MetaNetX MNXR105805

339. Y+LAT2 Utilized transport (r1846)
   L-Asparagine [extracellular space] + L-Leucine [cytosol] + Sodium [extracellular space] → L-Asparagine [cytosol] + L-Leucine [extracellular space] + Sodium [cytosol]
   Genes: SLC7A6
   MetaNetX MNXR105764

340. Y+LAT2 Utilized transport (r1908)
   L-Asparagine [cytosol] + L-Isoleucine [extracellular space] + Sodium [extracellular space] → L-Asparagine [extracellular space] + L-Isoleucine [cytosol] + Sodium [cytosol]
   Genes: SLC7A6
   MetaNetX MNXR105820

341. Y+LAT2 Utilized transport (r1847)
   L-Asparagine [extracellular space] + Sodium [extracellular space] + L-Proline [cytosol] → L-Asparagine [cytosol] + Sodium [cytosol] + L-Proline [extracellular space]
   Genes: SLC7A6
   MetaNetX MNXR105765

342. Amino Acid-Polyamine-Organocation (APC) TCDB:2.A.3.8.15 (r2003)
   L-Asparagine [cytosol] + L-Lysine [extracellular space] → L-Asparagine [extracellular space] + L-Lysine [cytosol]
   Genes: SLC7A9
   MetaNetX MNXR105914

343. Y+LAT2 Utilized transport (r1848)
   L-Asparagine [extracellular space] + Sodium [extracellular space] + L-Valine [cytosol] → L-Asparagine [cytosol] + Sodium [cytosol] + L-Valine [extracellular space]
   Genes: SLC7A6
   MetaNetX MNXR105766

344. Amino Acid-Polyamine-Organocation (APC) TCDB:2.A.3.8.15 (r2035)
   L-Asparagine [cytosol] + Ornithine [extracellular space] → L-Asparagine [extracellular space] + Ornithine [cytosol]
   Genes: SLC7A9
   MetaNetX MNXR105944

345. Y+LAT2 Utilized transport (r1851)
   L-Asparagine [extracellular space] + L-Isoleucine [cytosol] + Sodium [extracellular space] → L-Asparagine [cytosol] + L-Isoleucine [extracellular space] + Sodium [cytosol]
   Genes: SLC7A6
   MetaNetX MNXR105768

346. Amino Acid-Polyamine-Organocation (APC) TCDB:2.A.3.8.15 (r2051)
   L-Asparagine [cytosol] + L-Histidine [extracellular space] → L-Asparagine [extracellular space] + L-Histidine [cytosol]
   Genes: SLC7A9
   MetaNetX MNXR105960

347. Y+LAT2 Utilized transport (r1967)
   L-Asparagine [extracellular space] + L-Lysine [cytosol] + Sodium [extracellular space] → L-Asparagine [cytosol] + L-Lysine [extracellular space] + Sodium [cytosol]
   Genes: SLC7A6
   MetaNetX MNXR105878

348. Amino Acid-Polyamine-Organocation (APC) TCDB:2.A.3.8.15 (r2067)
   L-Asparagine [cytosol] + L-Citrulline [extracellular space] → L-Asparagine [extracellular space] + L-Citrulline [cytosol]
   Genes: SLC7A9
   MetaNetX MNXR105976

349. Y+LAT2 Utilized transport (r1970)
   L-Asparagine [extracellular space] + L-Histidine [cytosol] + Sodium [extracellular space] → L-Asparagine [cytosol] + L-Histidine [extracellular space] + Sodium [cytosol]
   Genes: SLC7A6
   MetaNetX MNXR105881

350. Major Facilitator(MFS) TCDB:2.A.1.44.1 (r2532)
   L-Asparagine [extracellular space] ⇌ L-Asparagine [cytosol]
   Genes: SLC43A1
   MetaNetX MNXR96069

351. Asparagine transport (Na, H coupled) (ASNtN1)
   L-Asparagine [extracellular space] + H+ [cytosol] + 2 Sodium [extracellular space] ⇌ L-Asparagine [cytosol] + H+ [extracellular space] + 2 Sodium [cytosol]
   Genes: SLC38A5 or SLC38A3
   MetaNetX MNXR96068

352. L-threonine/L-asparagine Na-dependent exchange (Thr-L in) (THRASNNaEx)
   L-Asparagine [cytosol] + Sodium [extracellular space] + L-Threonine [extracellular space] → L-Asparagine [extracellular space] + Sodium [cytosol] + L-Threonine [cytosol]
   Genes: SLC1A5
   MetaNetX MNXR104836

353. Transport of L-Asparagine into the intestinal cells by ATB0 transporter (ASNATB0tc)
   L-Asparagine [extracellular space] + Chloride [extracellular space] + 2 Sodium [extracellular space] → L-Asparagine [cytosol] + Chloride [cytosol] + 2 Sodium [cytosol]
   Genes: SLC6A14
   MetaNetX MNXR96053

354. Amino Acid-Polyamine-Organocation (APC) TCDB:2.A.3.8.1 (r1580)
   L-Asparagine [cytosol] + L-Glutamine [extracellular space] ⇌ L-Asparagine [extracellular space] + L-Glutamine [cytosol]
   Genes: SLC7A5
   MetaNetX MNXR105535

355. L-serine/L-asparagine Na-dependent exchange (Asn-L in) (ASNSERNaEx)
   L-Asparagine [extracellular space] + Sodium [extracellular space] + L-Serine [cytosol] → L-Asparagine [cytosol] + Sodium [cytosol] + L-Serine [extracellular space]
   Genes: SLC1A5
   MetaNetX MNXR96061

356. Amino Acid-Polyamine-Organocation (APC) TCDB:2.A.3.8.1 (r1592)
   L-Asparagine [cytosol] + L-Serine [extracellular space] ⇌ L-Asparagine [extracellular space] + L-Serine [cytosol]
   Genes: SLC7A5
   MetaNetX MNXR105546

357. L-threonine/L-asparagine Na-dependent exchange (Asn-L in) (ASNTHRNaEx)
   L-Asparagine [extracellular space] + Sodium [extracellular space] + L-Threonine [cytosol] → L-Asparagine [cytosol] + Sodium [cytosol] + L-Threonine [extracellular space]
   Genes: SLC1A5
   MetaNetX MNXR96062

358. Amino Acid-Polyamine-Organocation (APC) TCDB:2.A.3.8.1 (r1643)
   L-Asparagine [cytosol] + L-Leucine [extracellular space] ⇌ L-Asparagine [extracellular space] + L-Leucine [cytosol]
   Genes: SLC7A5
   MetaNetX MNXR105589

359. Amino Acid-Polyamine-Organocation (APC) TCDB:2.A.3.8.1 (r1653)
   L-Asparagine [extracellular space] + L-Valine [cytosol] ⇌ L-Asparagine [cytosol] + L-Valine [extracellular space]
   Genes: SLC7A5
   MetaNetX MNXR105597

360. Amino Acid-Polyamine-Organocation (APC) TCDB:2.A.3.8.1 (r1654)
   L-Asparagine [extracellular space] + L-Threonine [cytosol] ⇌ L-Asparagine [cytosol] + L-Threonine [extracellular space]
   Genes: SLC7A5
   MetaNetX MNXR105598

361. Amino Acid-Polyamine-Organocation (APC) TCDB:2.A.3.8.1 (r1655)
   L-Asparagine [extracellular space] + L-Homoserine [cytosol] ⇌ L-Asparagine [cytosol] + L-Homoserine [extracellular space]
   Genes: SLC7A5
   MetaNetX MNXR105599

362. Amino Acid-Polyamine-Organocation (APC) TCDB:2.A.3.8.1 (r1656)
   L-Asparagine [extracellular space] + L-Isoleucine [cytosol] ⇌ L-Asparagine [cytosol] + L-Isoleucine [extracellular space]
   Genes: SLC7A5
   MetaNetX MNXR105600

363. Y+LAT2 Utilized transport (r1682)
   L-Asparagine [cytosol] + Glycine [extracellular space] + Sodium [extracellular space] → L-Asparagine [extracellular space] + Glycine [cytosol] + Sodium [cytosol]
   Genes: SLC7A6
   MetaNetX MNXR105624

364. Y+LAT2 Utilized transport (r1843)
   L-Asparagine [extracellular space] + Sodium [extracellular space] + L-Phenylalanine [cytosol] → L-Asparagine [cytosol] + Sodium [cytosol] + L-Phenylalanine [extracellular space]
   Genes: SLC7A6
   MetaNetX MNXR105762

365. Y+LAT2 Utilized transport (r1742)
   L-Asparagine [cytosol] + L-Methionine [extracellular space] + Sodium [extracellular space] → L-Asparagine [extracellular space] + L-Methionine [cytosol] + Sodium [cytosol]
   Genes: SLC7A6
   MetaNetX MNXR105669

366. Y+LAT2 Utilized transport (r1844)
   L-Asparagine [extracellular space] + Sodium [extracellular space] + L-Tyrosine [cytosol] → L-Asparagine [cytosol] + Sodium [cytosol] + L-Tyrosine [extracellular space]
   Genes: SLC7A6
   MetaNetX MNXR105763

367. Y+LAT2 Utilized transport (r1757)
   L-Asparagine [cytosol] + Sodium [extracellular space] + L-Tryptophan [extracellular space] → L-Asparagine [extracellular space] + Sodium [cytosol] + L-Tryptophan [cytosol]
   Genes: SLC7A6
   MetaNetX MNXR105684

368. Y+LAT2 Utilized transport (r1850)
   L-Asparagine [extracellular space] + L-Homoserine [cytosol] + Sodium [extracellular space] → L-Asparagine [cytosol] + L-Homoserine [extracellular space] + Sodium [cytosol]
   Genes: SLC7A6
   MetaNetX MNXR105767

369. Y+LAT2 Utilized transport (r1772)
   L-Asparagine [cytosol] + Sodium [extracellular space] + L-Phenylalanine [extracellular space] → L-Asparagine [extracellular space] + Sodium [cytosol] + L-Phenylalanine [cytosol]
   Genes: SLC7A6
   MetaNetX MNXR105699

370. Y+LAT2 Utilized transport (r1968)
   L-Arginine [cytosol] + L-Asparagine [extracellular space] + Sodium [extracellular space] → L-Arginine [extracellular space] + L-Asparagine [cytosol] + Sodium [cytosol]
   Genes: SLC7A6
   MetaNetX MNXR105879

371. Arginine/Lysine exchanger (Arg in) (ARGLYSex)
   L-Arginine [extracellular space] + L-Lysine [cytosol] → L-Arginine [cytosol] + L-Lysine [extracellular space]
   Genes: SLC7A6 and SLC3A2
   MetaNetX MNXR95944

372. Y+LAT2 Utilized transport (r1928)
   L-Arginine [cytosol] + Sodium [extracellular space] + L-Serine [extracellular space] → L-Arginine [extracellular space] + Sodium [cytosol] + L-Serine [cytosol]
   Genes: SLC7A6
   MetaNetX MNXR105839

373. L-arginine transport in via sodium symport (ARGt4)
   L-Arginine [extracellular space] + Sodium [extracellular space] → L-Arginine [cytosol] + Sodium [cytosol]
   Genes: SLC6A14
   MetaNetX MNXR95955

374. Y+LAT2 Utilized transport (r1948)
   L-Arginine [cytosol] + Sodium [extracellular space] + L-Tyrosine [extracellular space] → L-Arginine [extracellular space] + Sodium [cytosol] + L-Tyrosine [cytosol]
   Genes: SLC7A6
   MetaNetX MNXR105859

375. Amino Acid-Polyamine-Organocation (APC) TCDB:2.A.3.8.15 (r2011)
   L-Arginine [extracellular space] + L-Serine [cytosol] → L-Arginine [cytosol] + L-Serine [extracellular space]
   Genes: SLC7A9
   MetaNetX MNXR105922

376. Y+LAT2 Utilized transport (r1963)
   L-Arginine [cytosol] + Sodium [extracellular space] + L-Proline [extracellular space] → L-Arginine [extracellular space] + Sodium [cytosol] + L-Proline [cytosol]
   Genes: SLC7A6
   MetaNetX MNXR105874

377. Amino Acid-Polyamine-Organocation (APC) TCDB:2.A.3.8.15 (r2013)
   L-Arginine [extracellular space] + L-Tryptophan [cytosol] → L-Arginine [cytosol] + L-Tryptophan [extracellular space]
   Genes: SLC7A9
   MetaNetX MNXR105924

378. Y+LAT2 Utilized transport (r1983)
   L-Arginine [cytosol] + L-Homoserine [extracellular space] + Sodium [extracellular space] → L-Arginine [extracellular space] + L-Homoserine [cytosol] + Sodium [cytosol]
   Genes: SLC7A6
   MetaNetX MNXR105894

379. Amino Acid-Polyamine-Organocation (APC) TCDB:2.A.3.8.15 (r2014)
   L-Arginine [extracellular space] + L-Phenylalanine [cytosol] → L-Arginine [cytosol] + L-Phenylalanine [extracellular space]
   Genes: SLC7A9
   MetaNetX MNXR105925

380. Transport of L-Histidine by y+LAT1 or y+LAT2 transporters in small intestine and kidney (HISyLATtc)
   L-Arginine [cytosol] + L-Histidine [extracellular space] + Sodium [extracellular space] → L-Arginine [extracellular space] + L-Histidine [cytosol] + Sodium [cytosol]
   Genes: (SLC3A2 and SLC7A6) or (SLC7A7 and SLC3A2)
   MetaNetX MNXR100650

381. Amino Acid-Polyamine-Organocation (APC) TCDB:2.A.3.8.15 (r2016)
   L-Arginine [extracellular space] + L-Cysteine [cytosol] → L-Arginine [cytosol] + L-Cysteine [extracellular space]
   Genes: SLC7A9
   MetaNetX MNXR105927

382. Transport of Phenylalanine by y+LAT1 or y+LAT2 with co-transporter of h in small intestine and kidney (PHEyLATthc)
   L-Arginine [cytosol] + H+ [extracellular space] + L-Phenylalanine [extracellular space] → L-Arginine [extracellular space] + H+ [cytosol] + L-Phenylalanine [cytosol]
   Genes: (SLC3A2 and SLC7A6) or (SLC7A7 and SLC3A2)
   MetaNetX MNXR102638

383. Amino Acid-Polyamine-Organocation (APC) TCDB:2.A.3.8.15 (r2017)
   L-Arginine [extracellular space] + L-Leucine [cytosol] → L-Arginine [cytosol] + L-Leucine [extracellular space]
   Genes: SLC7A9
   MetaNetX MNXR105928

384. ARGtiDF (ARGt5r)
   L-Arginine [extracellular space] ⇌ L-Arginine [cytosol]
   Genes: SLC7A1 or SLC7A2 or SLC7A3
   Rhea 32145, 32143; MetaNetX MNXR95951

385. Transport of Glutamine by y+LAT1 or y+LAT2 with co-transporter of h in small intestine and kidney (GLNyLATthc)
   L-Arginine [cytosol] + L-Glutamine [extracellular space] + H+ [extracellular space] → L-Arginine [extracellular space] + L-Glutamine [cytosol] + H+ [cytosol]
   Genes: (SLC3A2 and SLC7A6) or (SLC7A7 and SLC3A2)
   MetaNetX MNXR100264

386. Amino Acid-Polyamine-Organocation (APC) TCDB:2.A.3.8.15 (r2018)
   L-Arginine [extracellular space] + L-Proline [cytosol] → L-Arginine [cytosol] + L-Proline [extracellular space]
   Genes: SLC7A9
   MetaNetX MNXR105929

387. Transport of Histidine by y+LAT1 or y+LAT2 with co-transporter of h in small intestine and kidney (HISyLATthc)
   L-Arginine [cytosol] + H+ [extracellular space] + L-Histidine [extracellular space] → L-Arginine [extracellular space] + H+ [cytosol] + L-Histidine [cytosol]
   Genes: (SLC3A2 and SLC7A6) or (SLC7A7 and SLC3A2)
   MetaNetX MNXR100651

388. Amino Acid-Polyamine-Organocation (APC) TCDB:2.A.3.8.15 (r2021)
   L-Arginine [extracellular space] + L-Threonine [cytosol] → L-Arginine [cytosol] + L-Threonine [extracellular space]
   Genes: SLC7A9
   MetaNetX MNXR105932

389. Transport of Leucine by y+LAT1 or y+LAT2 with co-transporter of h in small intestine and kidney (LEUyLAThtc)
   L-Arginine [cytosol] + H+ [extracellular space] + L-Leucine [extracellular space] → L-Arginine [extracellular space] + H+ [cytosol] + L-Leucine [cytosol]
   Genes: (SLC3A2 and SLC7A6) or (SLC7A7 and SLC3A2)
   MetaNetX MNXR101059

390. Amino Acid-Polyamine-Organocation (APC) TCDB:2.A.3.8.15 (r2023)
   L-Arginine [extracellular space] + L-Isoleucine [cytosol] → L-Arginine [cytosol] + L-Isoleucine [extracellular space]
   Genes: SLC7A9
   MetaNetX MNXR105934

391. Transport of Methionine by y+LAT1 or y+LAT2 with co-transporter of h in small intestine and kidney (METyLATthc)
   L-Arginine [cytosol] + H+ [extracellular space] + L-Methionine [extracellular space] → L-Arginine [extracellular space] + H+ [cytosol] + L-Methionine [cytosol]
   Genes: (SLC3A2 and SLC7A6) or (SLC7A7 and SLC3A2)
   MetaNetX MNXR101494

392. Transport of L-Arginine into the intestinal cells by ATB0 transporter (ARGATB0tc)
   L-Arginine [extracellular space] + Chloride [extracellular space] + 2 Sodium [extracellular space] → L-Arginine [cytosol] + Chloride [cytosol] + 2 Sodium [cytosol]
   Genes: SLC6A14
   MetaNetX MNXR95939

393. Y+LAT2 Utilized transport (r1668)
   L-Arginine [extracellular space] + L-Histidine [cytosol] ⇌ L-Arginine [cytosol] + L-Histidine [extracellular space]
   Genes: SLC7A6
   MetaNetX MNXR105610

394. Y+LAT2 Utilized transport (r1669)
   L-Arginine [extracellular space] + L-Citrulline [cytosol] ⇌ L-Arginine [cytosol] + L-Citrulline [extracellular space]
   Genes: SLC7A6
   MetaNetX MNXR105611

395. Y+LAT2 Utilized transport (r1913)
   L-Arginine [cytosol] + Glycine [extracellular space] + Sodium [extracellular space] → L-Arginine [extracellular space] + Glycine [cytosol] + Sodium [cytosol]
   Genes: SLC7A6
   MetaNetX MNXR105825

396. Putrescine Export via Putrescine/Arginine Exchanger (PTRCARGte)
   L-Arginine [extracellular space] + Putrescine [cytosol] → L-Arginine [cytosol] + Putrescine [extracellular space]
   Genes: SLC3A2 and SLC7A7

397. Y+LAT2 Utilized transport (r1923)
   L-Arginine [cytosol] + L-Glutamine [extracellular space] + Sodium [extracellular space] → L-Arginine [extracellular space] + L-Glutamine [cytosol] + Sodium [cytosol]
   Genes: SLC7A6
   MetaNetX MNXR105835

398. Transport by Y+Lat-2 into Extracellular Space (ARGN1ASPMDte)
   N1-Acetylspermidine [cytosol] + L-Arginine [extracellular space] → N1-Acetylspermidine [extracellular space] + L-Arginine [cytosol]
   Genes: SLC7A6 and SLC3A2

399. Y+LAT2 Utilized transport (r1933)
   L-Arginine [cytosol] + L-Methionine [extracellular space] + Sodium [extracellular space] → L-Arginine [extracellular space] + L-Methionine [cytosol] + Sodium [cytosol]
   Genes: SLC7A6
   MetaNetX MNXR105844

400. Amino Acid-Polyamine-Organocation (APC) TCDB:2.A.3.8.15 (r2008)
   L-Arginine [extracellular space] + Glycine [cytosol] → L-Arginine [cytosol] + Glycine [extracellular space]
   Genes: SLC7A9
   MetaNetX MNXR105919

401. Y+LAT2 Utilized transport (r1938)
   L-Arginine [cytosol] + Sodium [extracellular space] + L-Tryptophan [extracellular space] → L-Arginine [extracellular space] + Sodium [cytosol] + L-Tryptophan [cytosol]
   Genes: SLC7A6
   MetaNetX MNXR105849

402. Amino Acid-Polyamine-Organocation (APC) TCDB:2.A.3.8.15 (r2010)
   L-Arginine [extracellular space] + L-Glutamine [cytosol] → L-Arginine [cytosol] + L-Glutamine [extracellular space]
   Genes: SLC7A9
   MetaNetX MNXR105921

403. Y+LAT2 Utilized transport (r1943)
   L-Arginine [cytosol] + Sodium [extracellular space] + L-Phenylalanine [extracellular space] → L-Arginine [extracellular space] + Sodium [cytosol] + L-Phenylalanine [cytosol]
   Genes: SLC7A6
   MetaNetX MNXR105854

404. Amino Acid-Polyamine-Organocation (APC) TCDB:2.A.3.8.15 (r2012)
   L-Arginine [extracellular space] + L-Methionine [cytosol] → L-Arginine [cytosol] + L-Methionine [extracellular space]
   Genes: SLC7A9
   MetaNetX MNXR105923

405. Y+LAT2 Utilized transport (r1953)
   L-Arginine [cytosol] + L-Cysteine [extracellular space] + Sodium [extracellular space] → L-Arginine [extracellular space] + L-Cysteine [cytosol] + Sodium [cytosol]
   Genes: SLC7A6
   MetaNetX MNXR105864

406. Amino Acid-Polyamine-Organocation (APC) TCDB:2.A.3.8.15 (r2015)
   L-Arginine [extracellular space] + L-Tyrosine [cytosol] → L-Arginine [cytosol] + L-Tyrosine [extracellular space]
   Genes: SLC7A9
   MetaNetX MNXR105926

407. Y+LAT2 Utilized transport (r1958)
   L-Arginine [cytosol] + L-Leucine [extracellular space] + Sodium [extracellular space] → L-Arginine [extracellular space] + L-Leucine [cytosol] + Sodium [cytosol]
   Genes: SLC7A6
   MetaNetX MNXR105869

408. Amino Acid-Polyamine-Organocation (APC) TCDB:2.A.3.8.15 (r2019)
   L-Arginine [extracellular space] + L-Asparagine [cytosol] → L-Arginine [cytosol] + L-Asparagine [extracellular space]
   Genes: SLC7A9
   MetaNetX MNXR105930

409. Y+LAT2 Utilized transport (r1973)
   L-Arginine [cytosol] + Sodium [extracellular space] + L-Valine [extracellular space] → L-Arginine [extracellular space] + Sodium [cytosol] + L-Valine [cytosol]
   Genes: SLC7A6
   MetaNetX MNXR105884

410. Amino Acid-Polyamine-Organocation (APC) TCDB:2.A.3.8.15 (r2020)
   L-Arginine [extracellular space] + L-Valine [cytosol] → L-Arginine [cytosol] + L-Valine [extracellular space]
   Genes: SLC7A9
   MetaNetX MNXR105931

411. Y+LAT2 Utilized transport (r1978)
   L-Arginine [cytosol] + Sodium [extracellular space] + L-Threonine [extracellular space] → L-Arginine [extracellular space] + Sodium [cytosol] + L-Threonine [cytosol]
   Genes: SLC7A6
   MetaNetX MNXR105889

412. Amino Acid-Polyamine-Organocation (APC) TCDB:2.A.3.8.15 (r2022)
   L-Arginine [extracellular space] + L-Homoserine [cytosol] → L-Arginine [cytosol] + L-Homoserine [extracellular space]
   Genes: SLC7A9
   MetaNetX MNXR105933

413. Y+LAT2 Utilized transport (r1988)
   L-Arginine [cytosol] + L-Isoleucine [extracellular space] + Sodium [extracellular space] → L-Arginine [extracellular space] + L-Isoleucine [cytosol] + Sodium [cytosol]
   Genes: SLC7A6
   MetaNetX MNXR105899

414. Arginine Transport by B0At3 (ARGB0AT3tc)
   L-Arginine [extracellular space] + Chloride [extracellular space] + Sodium [extracellular space] → L-Arginine [cytosol] + Chloride [cytosol] + Sodium [cytosol]
   Genes: SLC6A18 and CLTRN

415. 3-Methyl-Crotonyl-Glycine Transport, Extracellular (CE2026te)
   3-methylcrotonoylglycine [cytosol] + Chloride [cytosol] + 3 Sodium [cytosol] ⇌ 3-methylcrotonoylglycine [extracellular space] + Chloride [extracellular space] + 3 Sodium [extracellular space]
   Genes: SLC6A5

416. Transport of L-Glutamine into the intestinal cells by ATB0 transporter (GLNATB0tc)
   Chloride [extracellular space] + L-Glutamine [extracellular space] + 2 Sodium [extracellular space] → Chloride [cytosol] + L-Glutamine [cytosol] + 2 Sodium [cytosol]
   Genes: SLC6A14
   MetaNetX MNXR100248

417. L-threonine/L-glutamine Na-dependent exchange (Thr-L in) (THRGLNNaEx)
   L-Glutamine [cytosol] + Sodium [extracellular space] + L-Threonine [extracellular space] → L-Glutamine [extracellular space] + Sodium [cytosol] + L-Threonine [cytosol]
   Genes: SLC1A5
   MetaNetX MNXR104839

418. L-cysteine/L-glutamine Na-dependent exchange (Gln-L in) (GLNCYSNaEx)
   L-Cysteine [cytosol] + L-Glutamine [extracellular space] + Sodium [extracellular space] → L-Cysteine [extracellular space] + L-Glutamine [cytosol] + Sodium [cytosol]
   Genes: SLC1A5
   MetaNetX MNXR100249

419. L-cysteine/glycine exchanger (CYSGLYex)
   L-Cysteine [cytosol] + Glycine [extracellular space] ⇌ L-Cysteine [extracellular space] + Glycine [cytosol]
   Genes: (SLC3A2 and SLC7A8) or (SLC3A2 and SLC7A8) or (SLC7A10 and SLC3A2)
   MetaNetX MNXR97001

420. L-serine/L-cysteine Na-dependent exchange (Cys-L in) (CYSSERNaEx)
   L-Cysteine [extracellular space] + Sodium [extracellular space] + L-Serine [cytosol] → L-Cysteine [cytosol] + Sodium [cytosol] + L-Serine [extracellular space]
   Genes: SLC1A4 or SLC1A5
   MetaNetX MNXR97009

421. L-cysteine transport via diffusion (extracellular to cytosol) (CYStec)
   L-Cysteine [extracellular space] ⇌ L-Cysteine [cytosol]
   Genes: SLC43A2
   Rhea 29655, 29656; MetaNetX MNXR97029

422. L-cysteine/L-threonine Na-dependent exchange (Thr-L in) (THRCYSNaEx)
   L-Cysteine [cytosol] + Sodium [extracellular space] + L-Threonine [extracellular space] → L-Cysteine [extracellular space] + Sodium [cytosol] + L-Threonine [cytosol]
   Genes: SLC1A4 or SLC1A5
   MetaNetX MNXR104838

423. Amino Acid-Polyamine-Organocation (APC) TCDB:2.A.3.8.1 (r1589)
   L-Cysteine [cytosol] + L-Serine [extracellular space] ⇌ L-Cysteine [extracellular space] + L-Serine [cytosol]
   Genes: SLC7A5
   MetaNetX MNXR105543

424. Amino Acid-Polyamine-Organocation (APC) TCDB:2.A.3.8.1 (r1610)
   L-Cysteine [cytosol] + L-Tryptophan [extracellular space] ⇌ L-Cysteine [extracellular space] + L-Tryptophan [cytosol]
   Genes: SLC7A5
   MetaNetX MNXR105563

425. Transport of L-Cysteine into the cell and efflux of L-Phenylalanine out of the cell by LAT2 on the basolateral surfaces of kidney and intestine and Amino Acid-Polyamine-Organocation (APC) TCDB:2.A.3.8.1 (CYSPHELAT2tc)
   L-Cysteine [extracellular space] + L-Phenylalanine [cytosol] ⇌ L-Cysteine [cytosol] + L-Phenylalanine [extracellular space]
   Genes: SLC7A5
   MetaNetX MNXR97006

426. Amino Acid-Polyamine-Organocation (APC) TCDB:2.A.3.8.1 (r1641)
   L-Cysteine [extracellular space] + L-Isoleucine [cytosol] ⇌ L-Cysteine [cytosol] + L-Isoleucine [extracellular space]
   Genes: SLC7A5
   MetaNetX MNXR105587

427. Y+LAT2 Utilized transport (r1754)
   L-Cysteine [cytosol] + Sodium [extracellular space] + L-Tryptophan [extracellular space] → L-Cysteine [extracellular space] + Sodium [cytosol] + L-Tryptophan [cytosol]
   Genes: SLC7A6
   MetaNetX MNXR105681

428. Y+LAT2 Utilized transport (r1792)
   L-Cysteine [extracellular space] + Glycine [cytosol] + Sodium [extracellular space] → L-Cysteine [cytosol] + Glycine [extracellular space] + Sodium [cytosol]
   Genes: SLC7A6
   MetaNetX MNXR105719

429. Y+LAT2 Utilized transport (r1784)
   L-Cysteine [cytosol] + Sodium [extracellular space] + L-Tyrosine [extracellular space] → L-Cysteine [extracellular space] + Sodium [cytosol] + L-Tyrosine [cytosol]
   Genes: SLC7A6
   MetaNetX MNXR105711